Streptomycin biosynthesis in Salinibacter ruber (strain M8)
Subsystem of Path2Models BMID000000140285, a genome-scale metabolic model of Salinibacter ruber (strain M8). It holds 7 reactions and 19 genes.
The model assigns no subsystems; reactions are grouped by the KEGG pathway of their KEGG reaction, so a group may be only a fragment of its pathway. Arrows are two-way because the pipeline did not curate directions.

reaction | equation | compartment | EC | gene rule | PMID
ATP:D-glucose 6-phosphotransferase | H(+) + beta-D-glucose 6-phosphate(2-) + ADP ⇌ ATP + D-glucopyranose | intracellular | 2.7.1.1, 2.7.1.2 | SRM_00963 | -
dTDP-6-deoxy-L-talose:NADP+ 4-oxidoreductase | H(+) + dTDP-4-dehydro-6-deoxy-L-mannose(2-) + NADPH ⇌ NADP(+) + dTDP-6-deoxy-beta-L-mannose | intracellular | 1.1.1.133, 1.1.1.134 | SRM_00683 or SRM_02062 or MetaCyc_GCIK_2983_MONOMER or MetaCyc_GCIK_2984_MONOMER | -
dTDP-4-dehydro-6-deoxy-D-glucose 3,5-epimerase | dTDP-4-dehydro-6-deoxy-L-mannose(2-) ⇌ dTDP-4-dehydro-6-deoxy-alpha-D-glucose | intracellular | 5.1.3.13 | SRM_00682 or MetaCyc_GCIK_2982_MONOMER | -
dTDPglucose 4,6-hydro-lyase | H2O + dTDP-4-dehydro-6-deoxy-alpha-D-glucose ⇌ dTDP-alpha-D-glucose | intracellular | 4.2.1.46 | SRM_00680 or SRM_02916 or MetaCyc_GCIK_2980_MONOMER or MetaCyc_GCIK_2981_MONOMER | -
dTTP:alpha-D-glucose-1-phosphate thymidylyltransferase | H(+) + diphosphate(3-) + dTDP-alpha-D-glucose ⇌ H(+) + dTTP(3-) + alpha-D-glucose 1-phosphate(2-) | intracellular | 2.7.7.24, 2.7.7.33 | SRM_00681 or SRM_00824 or MetaCyc_GCIK_3003_MONOMER or MetaCyc_GCIK_3004_MONOMER or MetaCyc_GCIK_3133_MONOMER | -
1D-myo-inositol-3-phosphate lyase (isomerizing) | beta-D-glucose 6-phosphate(2-) ⇌ 1D-myo-inositol 3-phosphate(2-) | intracellular | 5.5.1.4 | - | -
1D-myo-Inositol 3-phosphate phosphohydrolase | H2O + 1D-myo-inositol 3-phosphate(2-) ⇌ myo-inositol + phosphate | intracellular | 3.1.3.25 | SRM_00614 or MetaCyc_GCIK_1178_MONOMER or MetaCyc_GCIK_3145_MONOMER | -